SRR9220556.asm1 (Gibbons-Lab/2021_microbiome_course_data): Fatty Acid Metabolism
Organism: an organism or community that the file does not name
141 reactions and 17 genes.
The model file names no subsystems; reactions are grouped by the subsystem or pathway that their identifiers have in BiGG, VMH, KEGG or MetaCyc, so a group may be only a fragment of its pathway.

- 3-Hydroxypentoyl-CoA + NADP+ -> 3 Oxopentanoyl CoA + H+ + NADPH in the cytosol. 3R 3 Hydroxypentanoyl CoA reductase, encoded by k141_97_79.
- 3 Oxopentanoyl CoA + CoA -> Acetyl-CoA + Propanoyl-CoA in the cytosol. 3 Oxopentanoyl CoA thiolase, encoded by k141_97_78.
- Acetyl-CoA + 8 H+ + 3 Malonyl CoA + 6 NADPH -> 3 CO2 + 4 CoA + 2 H2O + 6 NADP+ + Octanoate (n-C8:0) in the cytosol. Fatty acid synthase  n C80   lumped reaction (EC 2.3.1.85), encoded by k141_86_152. MetaNetX MNXR99416.
- 3 H+ + Malonyl CoA + 2 NADPH + Octanoate (n-C8:0) -> CO2 + CoA + Decanoate (n-C10:0) + H2O + 2 NADP+ in the cytosol. Fatty acid synthase  n C100 (EC 2.3.1.85), encoded by k141_86_152. MetaNetX MNXR99382.
- Decanoate (n-C10:0) + 3 H+ + Malonyl CoA + 2 NADPH -> CO2 + CoA + Dodecanoate (n-C12:0) + H2O + 2 NADP+ in the cytosol. Fatty acid synthase  n C120 (EC 2.3.1.85), encoded by k141_86_152. MetaNetX MNXR99386.
- Dodecanoate (n-C12:0) + 3 H+ + Malonyl CoA + 2 NADPH -> CO2 + CoA + H2O + 2 NADP+ + Tetradecanoate (n-C14:0) in the cytosol. Fatty acid synthase  n C140 (EC 2.3.1.85), encoded by k141_186_41 or k141_86_152. MetaNetX MNXR99390.
- ATP + 7 CoA + 6 FAD + 6 H2O + 6 NAD+ + Tetradecanoate (n-C14:0) -> 7 Acetyl-CoA + AMP + 6 FADH2 + 6 H+ + 6 NADH + Diphosphate in the cytosol. Fatty acid oxidation (tetradecanoate), encoded by k141_135_119 and k141_6_11 and k141_6_9 and k141_86_88. MetaNetX MNXR99245.
- 3 H+ + Malonyl CoA + 2 NADPH + Tetradecanoate (n-C14:0) -> CO2 + CoA + H2O + Hexadecanoate (n-C16:0) + 2 NADP+ in the cytosol. Fatty acid synthase  n C160 (EC 2.3.1.85), encoded by k141_86_152. MetaNetX MNXR99396.
- ATP + 8 CoA + 7 FAD + 7 H2O + Hexadecanoate (n-C16:0) + 7 NAD+ -> 8 Acetyl-CoA + AMP + 7 FADH2 + 7 H+ + 7 NADH + Diphosphate in the cytosol. Fatty acid oxidation (n-C16:0), encoded by k141_135_119 and k141_6_11 and k141_6_9 and k141_86_88. MetaNetX MNXR99257.
- 3 H+ + Hexadecanoate (n-C16:0) + Malonyl CoA + 2 NADPH -> CO2 + CoA + H2O + 2 NADP+ + Octadecanoate (n-C18:0) in the cytosol. Fatty acid synthase  n C180 (EC 2.3.1.85), encoded by k141_86_152. MetaNetX MNXR99402.
- ATP + 9 CoA + 8 FAD + 8 H2O + 8 NAD+ + Octadecanoate (n-C18:0) -> 9 Acetyl-CoA + AMP + 8 FADH2 + 8 H+ + 8 NADH + Diphosphate in the cytosol. Fatty acid oxidation (octadecanoate), encoded by k141_135_119 and k141_6_11 and k141_6_9 and k141_86_88. MetaNetX MNXR99259.
- 4 H+ + Hexadecanoate (n-C16:0) + Malonyl CoA + 3 NADPH + O2 -> CO2 + CoA + 3 H2O + 3 NADP+ + Octadecenoate (n-C18:1) in the cytosol. Fatty acid synthase  n C181, encoded by k141_86_152. MetaNetX MNXR99406.
- ATP + 9 CoA + 7 FAD + 8 H2O + 8 NAD+ + Octadecenoate (n-C18:1) -> 9 Acetyl-CoA + AMP + 7 FADH2 + 8 H+ + 8 NADH + Diphosphate in the cytosol. FAO10, encoded by k141_135_119 and k141_6_11 and k141_6_9 and k141_86_88. MetaNetX MNXR99246.
- 4 H+ + Malonyl CoA + 3 NADPH + O2 + Tetradecanoate (n-C14:0) -> CO2 + CoA + 3 H2O + Hexadecenoate (n-C16:1) + 3 NADP+ in the cytosol. Fatty acid synthase  n C161, encoded by k141_86_152. MetaNetX MNXR99400.
- ATP + 8 CoA + 6 FAD + 7 H2O + Hexadecenoate (n-C16:1) + 7 NAD+ -> 8 Acetyl-CoA + AMP + 6 FADH2 + 7 H+ + 7 NADH + Diphosphate in the cytosol. FAO11, encoded by k141_135_119 and k141_6_11 and k141_6_9 and k141_86_88. MetaNetX MNXR99247.
- ATP + CoA + Dodecanoate (n-C12:0) -> AMP + Dodecanoyl-CoA (n-C12:0CoA) + Diphosphate in the cytosol. Long-Chain-Fatty-Acid Coenzyme A Ligase, encoded by k141_155_49 or k141_178_96 or k141_86_107.
- FAD + Octadecenoyl-CoA (n-C18:1CoA) <-> FADH2 + Trans cis octadeca 2 9 dienoyl CoA in the cytosol. Acyl CoA dehydrogenase  acyl CoA dehydrogenase  oleicyl CoA   C181d9, encoded by k141_5_113.
- S 3 hydroxy 9Z octadecenyl CoA <-> H2O + Trans cis octadeca 2 9 dienoyl CoA in the cytosol. 3 hydroxyacyl CoA dehydratase  3 hydroxy  9Z  octadecenyl CoA, encoded by k141_6_7 or k141_97_79.
- 3 hydroxy 11Z octadecenyl CoA <-> H2O + Trans cis octadeca 2 11 dienoyl CoA in the cytosol. 3 hydroxyacyl CoA dehydratase  3 hydroxy  11Z  octadecenyl CoA, encoded by k141_6_7 or k141_97_79.
- FAD + Vaccenyl coenzyme A <-> FADH2 + Trans cis octadeca 2 11 dienoyl CoA in the cytosol. Acyl CoA dehydrogenase  vaccenyl CoA, encoded by k141_5_113.
- S 3 hydroxy 9Z hexadecenyl CoA <-> H2O + (E)-hexadec-2-enoyl-CoA in the cytosol. 3 hydroxyacyl CoA dehydratase  3 hydroxy  9Z  hexadecenyl CoA, encoded by k141_6_7 or k141_97_79.
- FAD + Hexadecenoyl-CoA (n-C16:1CoA) <-> FADH2 + (E)-hexadec-2-enoyl-CoA in the cytosol. Acyl CoA dehydrogenase  cis hexadec 9 enoyl CoA, encoded by k141_5_113.
- S 3 hydroxy 7Z tetradecenyl CoA <-> H2O + Trans cis tetradeca 2 7 dienoyl CoA in the cytosol. 3 hydroxyacyl CoA dehydratase  3 hydroxy  7Z  tetradecenyl CoA, encoded by k141_6_7 or k141_97_79.
- FAD + Tetradecenoyl-CoA (n-C14:1CoA) <-> FADH2 + Trans cis tetradeca 2 7 dienoyl CoA in the cytosol. Acyl CoA dehydrogenase  cis tetradec 7 enoyl CoA, encoded by k141_5_113.
- S 3 hydroxy 5Z dodedecenyl CoA <-> Trans cis dodedeca 2 5 dienoyl CoA + H2O in the cytosol. 3 hydroxyacyl CoA dehydratase  3 hydroxy  5Z  dodedecenyl CoA, encoded by k141_6_7 or k141_97_79.
- Cis dodedec 5 enoyl CoA + FAD + H+ <-> Trans cis dodedeca 2 5 dienoyl CoA + FADH2 in the cytosol. Acyl CoA dehydrogenase  cis dodedec 5 enoyl CoA  C121d5, encoded by k141_5_113.
- S 3 hydroxy 7Z hexadecenyl CoA <-> H2O + Trans cis hexadeca 2 7 dienoyl CoA in the cytosol. 3 hydroxyacyl CoA dehydratase  3 hydroxy  7Z  hexadecenyl CoA, encoded by k141_6_7 or k141_97_79.
- FAD + Cis hexadec 7 enoyl CoA <-> FADH2 + Trans cis hexadeca 2 7 dienoyl CoA in the cytosol. Acyl CoA dehydrogenase  cis hexadec 7 enoyl CoA, encoded by k141_5_113.
- 3-hydroxy-(5Z)-dodecenoyl-CoA <-> H2O + Trans cis tetradeca 2 5 dienoyl CoA in the cytosol. 3 hydroxyacyl CoA dehydratase  3 hydroxy  5Z  tetradecenyl CoA, encoded by k141_6_7 or k141_97_79.
- FAD + Cis tetradec 5 enoyl CoATetradecenoyl CoA n C141d5CoA <-> FADH2 + Trans cis tetradeca 2 5 dienoyl CoA in the cytosol. Acyl CoA dehydrogenase  cis tetradec 5 enoyl CoA, encoded by k141_5_113.
- S 3 hydroxy 6Z octadecenyl CoA <-> H2O + Trans cis octadeca 2 6 dienoyl CoA in the cytosol. 3 hydroxyacyl CoA dehydratase  3 hydroxy  6Z  octadecenyl CoA, encoded by k141_6_7 or k141_97_79.
- FAD + Petroselenic coenzyme A + 2 H+ <-> FADH2 + Trans cis octadeca 2 6 dienoyl CoA in the cytosol. Acyl CoA dehydrogenase  petroselenyl CoA, encoded by k141_5_113.
- S 3 hydroxy 4Z hexadecenyl CoA <-> H2O + Trans cis hexadeca 2 4 dienoyl CoA in the cytosol. 3 hydroxyacyl CoA dehydratase  3 hydroxy  4Z  hexadecenyl CoA, encoded by k141_6_7 or k141_97_79.
- FAD + Cis hexadec 4 enoyl CoA + H+ <-> FADH2 + Trans cis hexadeca 2 4 dienoyl CoA in the cytosol. Acyl CoA dehydrogenase  cis hexadec 4 enoyl CoA, encoded by k141_5_113.
- S 3 hydroxy 9Z 12Z octadecedienyl CoA <-> H2O + Trans cis cis octadeca 2 9 12 trienoyl CoA in the cytosol. 3 hydroxyacyl CoA dehydratase  3 hydroxy  9Z 12Z  octadec dienyl CoA, encoded by k141_6_7 or k141_97_79.
- FAD + Linoleic coenzyme A <-> FADH2 + Trans cis cis octadeca 2 9 12 trienoyl CoA + 2 H+ in the cytosol. Acyl CoA dehydrogenase  linoleic coenzyme A, encoded by k141_5_113.
- 3-hydroxy-(7Z,10Z)-hexadecadienoyl-CoA <-> H2O + Trans cis cis hexadeca 2 7 10 trienoyl CoA in the cytosol. 3 hydroxyacyl CoA dehydratase  3 hydroxy  7Z 10Z  hexadec dienyl CoA, encoded by k141_6_7 or k141_97_79.
- FAD + Cis cis hexadec 7 10 dienoyl CoA <-> FADH2 + Trans cis cis hexadeca 2 7 10 trienoyl CoA in the cytosol. Acyl CoA dehydrogenase  cis cis hexadec 7 10 dienoyl CoA, encoded by k141_5_113.
- S 3 hydroxy 5Z 8Z tetradecedienyl CoA <-> H2O + Trans cis cis tetradec 2 5 8 trienoyl CoA in the cytosol. 3 hydroxyacyl CoA dehydratase  3 hydroxy  5Z 8Z  tetradec dienyl CoA, encoded by k141_6_7 or k141_97_79.
- FAD + Cis cis tetradec 5 8 dienoyl CoA <-> FADH2 + Trans cis cis tetradec 2 5 8 trienoyl CoA in the cytosol. Acyl CoA dehydrogenase  cis cis tetradec 5 8 dienoyl CoA, encoded by k141_5_113.
- S 3 hydroxy 6Z dodedecenyl CoA <-> Trans cis dodedec 2 6 dienoyl CoA + H2O in the cytosol. 3 hydroxyacyl CoA dehydratase  3 hydroxy  6Z  dodedecenyl CoA, encoded by k141_6_7 or k141_97_79.
- 3 Hydroxy 4Z decenoyl CoA <-> 2 trans 4 cis decadienoyl CoA + H2O in the cytosol. 3 hydroxyacyl CoA dehydratase  3 hydroxy  4Z  decenyl CoA, encoded by k141_6_7 or k141_97_79.
- 2 trans 4 cis decadienoyl CoA + H+ + NADPH -> Trans-Dec-2-enoyl-CoA + NADP+ in the cytosol. 2 4 dienoyl CoA reductase, encoded by k141_106_113.
- 4 cis decenoyl CoA + FAD + 2 H+ <-> 2 trans 4 cis decadienoyl CoA + FADH2 in the cytosol. Acyl CoA dehydrogenase  4 cis decenoyl CoA, encoded by k141_5_113.
- ATP + CoA + Tetradecenoate (n-C14:1) -> AMP + Diphosphate + Tetradecenoyl-CoA (n-C14:1CoA) in the cytosol. Fatty acid  CoA ligase  tetradecenoate (EC 6.2.1.3), encoded by k141_155_49 or k141_178_96 or k141_86_107. MetaNetX MNXR99148.
- ATP [cytosol] + CoA [cytosol] + H+ [periplasm] + Vaccenic acid [periplasm] -> AMP [cytosol] + H+ [cytosol] + Diphosphate [cytosol] + Vaccenyl coenzyme A [cytosol]. Fatty acid CoA ligase  octadecenoate transport via vectoral Co A coupling, encoded by k141_129_189 or k141_178_96.
- H2O + Vaccenyl coenzyme A -> CoA + H+ + Vaccenic acid in the cytosol. Palmitoyl Coenzyme A Hydrolase, encoded by k141_146_47.
- ATP [cytosol] + CoA [cytosol] + H+ [periplasm] + Petroselaidic acid [periplasm] -> AMP [cytosol] + H+ [cytosol] + Diphosphate [cytosol] + Petroselenic coenzyme A [cytosol]. Fatty acid CoA ligase  petroselenic acid transport via vectoral Co A coupling, encoded by k141_129_189 or k141_178_96.
- ATP [cytosol] + CoA [cytosol] + H+ [periplasm] + Linoleic acid (all cis C18:2) n-6 [periplasm] -> AMP [cytosol] + H+ [cytosol] + Linoleic coenzyme A [cytosol] + Diphosphate [cytosol]. Fatty acid CoA ligase  linoleic acid transport via vectoral Co A coupling, encoded by k141_129_189 or k141_178_96.
- H2O + Linoleic coenzyme A -> CoA + H+ + Linoleic acid (all cis C18:2) n-6 in the cytosol. Linoleoyl-CoA hydrolase (18:2(9Z,12Z)) (EC 3.1.2.2), encoded by k141_146_47. Rhea 40143, 40144; KEGG R08177; MetaNetX MNXR99136.
- ATP + CoA + Hexanoate (n-C6:0) -> AMP + Hexanoyl-CoA (n-C6:0CoA) + Diphosphate in the cytosol. Fatty acid  CoA ligase  hexanoate, encoded by k141_178_96.
- ATP [cytosol] + CoA [cytosol] + H+ [periplasm] + Heptanoate [periplasm] -> AMP [cytosol] + H+ [cytosol] + Heptanoyl-COA [cytosol] + Diphosphate [cytosol]. Fatty acid  CoA ligase  heptanoate transport via vectoral Co A coupling, encoded by k141_129_189 or k141_178_96.
- FAD + Heptanoyl-COA + 2 H+ <-> FADH2 + Hep 2 enoyl CoA in the cytosol. Acyl CoA dehydrogenase  heptanoyl CoA, encoded by k141_5_113.
- H2O + Hep 2 enoyl CoA <-> 3 Hydroxyheptanoyl CoA in the cytosol. 3 hydroxyacyl CoA dehydratase  3 hydroxyheptanoyl CoA, encoded by k141_6_7 or k141_97_79.
- 3 Hydroxyheptanoyl CoA + NAD+ -> 3 oxoheptanoyl CoA + H+ + NADH in the cytosol. 3 hydroxyacyl CoA dehydrogenase   3 oxoheptaryl CoA, encoded by k141_97_79.
- 3 oxoheptanoyl CoA + CoA -> Acetyl-CoA + Pentanoyl-CoA in the cytosol. Acetyl CoA C acyltransferase  3 oxoheptaryl CoA, encoded by k141_139_174 or k141_97_78.
- H2O + Pentanoyl-CoA -> CoA + H+ + Pentanoate in the cytosol. Fatty acid CoA thioesterase  pentanoate, encoded by k141_146_47.
- ATP + CoA + Pentanoate -> AMP + Diphosphate + Pentanoyl-CoA in the cytosol. Fatty acid  CoA ligase  pentanoate, encoded by k141_178_96.
- H2O + Heptanoyl-COA -> CoA + H+ + Heptanoate in the cytosol. Fatty acid CoA thioesterase  heptanoate, encoded by k141_146_47.
- ATP + CoA + Heptanoate -> AMP + Heptanoyl-COA + Diphosphate in the cytosol. Acyl-CoA synthetase (7:0), encoded by k141_178_96.
- ATP [cytosol] + CoA [cytosol] + H+ [periplasm] + Nonanoate [periplasm] -> AMP [cytosol] + H+ [cytosol] + Nonanoyl CoA [cytosol] + Diphosphate [cytosol]. Fatty acid  CoA ligase  nonanoic acid transport via vectoral Co A coupling, encoded by k141_129_189 or k141_178_96.
- FAD + Nonanoyl CoA <-> FADH2 + Nona 2 enoyl CoA + 2 H+ in the cytosol. Acyl CoA dehydrogenase  nonanoyl CoA, encoded by k141_5_113.
- H2O + Nona 2 enoyl CoA <-> 3 Hydroxynonanoyl CoA in the cytosol. 3 hydroxyacyl CoA dehydratase  3 hydroxynonanoyl CoA, encoded by k141_6_7 or k141_97_79.
- 3 Hydroxynonanoyl CoA + NAD+ -> 3 Oxononanoyl CoA + H+ + NADH in the cytosol. 3 hydroxyacyl CoA dehydrogenase  3 oxononaryl CoA, encoded by k141_97_79.
- 3 Oxononanoyl CoA + CoA -> Acetyl-CoA + Heptanoyl-COA in the cytosol. Acetyl CoA C acyltransferase  3 oxononaryl CoA, encoded by k141_139_174 or k141_97_78.
- H2O + Nonanoyl CoA -> CoA + H+ + Nonanoate in the cytosol. Fatty acid CoA thioesterase  nonanoate, encoded by k141_146_47.
- ATP + CoA + Nonanoate -> AMP + Nonanoyl CoA + Diphosphate in the cytosol. Fatty acid  CoA ligase  nonanoic acid, encoded by k141_178_96.
- ATP [cytosol] + CoA [cytosol] + H+ [periplasm] + 10 Phenyldecanoic acid [periplasm] -> AMP [cytosol] + H+ [cytosol] + Phenyl Decanoyl CoA Phe C100CoA [cytosol] + Diphosphate [cytosol]. Fatty acid  CoA ligase  Phenyl decanoate transport via vectoral Co A coupling, encoded by k141_129_189 or k141_178_96.
- FAD + Phenyl Decanoyl CoA Phe C100CoA + 2 H+ <-> FADH2 + Phenyl deca 2 enoyl CoA in the cytosol. Acyl CoA dehydrogenase  Phenyldecanoyl CoA, encoded by k141_5_113.
- H2O + Phenyl deca 2 enoyl CoA <-> 3 Hydroxyphenyldecanoyl CoA in the cytosol. 3 hydroxyacyl CoA dehydratase  3 hydroxyphenyldecanoyl CoA, encoded by k141_6_7 or k141_97_79.
- 3 Hydroxyphenyldecanoyl CoA + NAD+ -> 3 Oxophenyldecanoyl CoA + H+ + NADH in the cytosol. 3 hydroxyacyl CoA dehydrogenase  3 oxophenydecanoyl CoA, encoded by k141_97_79.
- 3 Oxophenyldecanoyl CoA + CoA -> Acetyl-CoA + Phenyl Octanoyl CoA Phe C80CoA in the cytosol. Acetyl CoA C acyltransferase  3 oxophenyldecanoyl CoA, encoded by k141_97_78.
- FAD + Phenyl Octanoyl CoA Phe C80CoA + 2 H+ <-> FADH2 + Phenyl octa 2 enoyl CoA in the cytosol. Acyl CoA dehydrogenase  Phenyloctanoyl CoA, encoded by k141_5_113.
- H2O + Phenyl octa 2 enoyl CoA <-> 3 Hydroxyphenyloctanoyl CoA in the cytosol. 3 hydroxyacyl CoA dehydratase  3 hydroxyphenyloctanoyl CoA, encoded by k141_6_7 or k141_97_79.
- 3 Hydroxyphenyloctanoyl CoA + NAD+ -> 3 Oxophenyloctanoyl CoA + H+ + NADH in the cytosol. 3 hydroxyacyl CoA dehydrogenase  3 oxophenyoctanoyl CoA, encoded by k141_97_79.
- 3 Oxophenyloctanoyl CoA + CoA -> Acetyl-CoA + Phenyl Hexanoyl CoA Phe C160CoA in the cytosol. Acetyl CoA C acyltransferase  3 oxophenyloctanoyl CoA, encoded by k141_97_78.
- FAD + Phenyl Hexanoyl CoA Phe C160CoA + 2 H+ <-> FADH2 + Phenyl hexa 2 enoyl CoA in the cytosol. Acyl CoA dehydrogenase  Phenylhexanoyl CoA, encoded by k141_5_113.
- H2O + Phenyl hexa 2 enoyl CoA <-> 3 Hydroxyphenylhexanoyl CoA in the cytosol. 3 hydroxyacyl CoA dehydratase  3 hydroxyphenylhexanoyl CoA, encoded by k141_6_7 or k141_97_79.
- 3 Hydroxyphenylhexanoyl CoA + NAD+ -> 3 Oxophenylhexanoyl CoA + H+ + NADH in the cytosol. 3 hydroxyacyl CoA dehydrogenase  3 oxophenyhexanoyl CoA, encoded by k141_97_79.
- 3 Oxophenylhexanoyl CoA + CoA -> Acetyl-CoA + 4 Phenyl butyryl CoA Phe C4CoA in the cytosol. Acetyl CoA C acyltransferase  3 oxophenylhexanoyl CoA, encoded by k141_97_78.
- FAD + 4 Phenyl butyryl CoA Phe C4CoA + 2 H+ <-> FADH2 + 4 Phenyl but 2 enoyl CoA in the cytosol. Acyl CoA dehydrogenase  Phenylbutyryl CoA, encoded by k141_5_113.
- H2O + 4 Phenyl but 2 enoyl CoA <-> 3 Hydroxyphenylbutanoyl CoA in the cytosol. 3 hydroxyacyl CoA dehydratase  3 hydroxyphenylbutyryl CoA, encoded by k141_6_7 or k141_97_79.
- 3 Hydroxyphenylbutanoyl CoA + NAD+ -> 3 Oxophenylbutanoyl CoA + H+ + NADH in the cytosol. 3 hydroxyacyl CoA dehydrogenase  3 oxophenybutyryl CoA, encoded by k141_97_79.
- 3 Oxophenylbutanoyl CoA + CoA -> Acetyl-CoA + Phenylacetyl-CoA in the cytosol. Acetyl CoA C acyltransferase  3 oxophenylbutyryl CoA, encoded by k141_97_78.
- ATP [cytosol] + CoA [cytosol] + H+ [periplasm] + 5 phenylvaleric acid [periplasm] -> AMP [cytosol] + H+ [cytosol] + Diphosphate [cytosol] + Phenyl Pentanoyl CoA Phe C50CoA [cytosol]. Fatty acid  CoA ligase  Phenyl pentanoate transport via vectoral Co A coupling, encoded by k141_129_189 or k141_178_96.
- FAD + Phenyl Pentanoyl CoA Phe C50CoA + 2 H+ <-> FADH2 + Phenyl pent 2 enoyl CoA in the cytosol. Acyl CoA dehydrogenase  Phenylpentanoyl CoA, encoded by k141_5_113.
- H2O + Phenyl pent 2 enoyl CoA <-> 3 Hydroxyphenylpentanoyl CoA in the cytosol. 3 hydroxyacyl CoA dehydratase  3 hydroxyphenylpentanoyl CoA, encoded by k141_6_7 or k141_97_79.
- 3 Hydroxyphenylpentanoyl CoA + NAD+ -> 3 Oxophenylpentanoyl CoA + H+ + NADH in the cytosol. 3 hydroxyacyl CoA dehydrogenase  3 oxophenypentanoyl CoA, encoded by k141_97_79.
- 3 Oxophenylpentanoyl CoA + CoA -> Acetyl-CoA + 3 Phenyl propionyl CoA Phe C30 CoA in the cytosol. Acetyl CoA C acyltransferase  3 oxophenylpentaoyl CoA, encoded by k141_97_78.
- FAD + 3 Phenyl propionyl CoA Phe C30 CoA + 2 H+ <-> Cinnamoyl CoA + FADH2 in the cytosol. Acyl CoA dehydrogenase  Phenylpropionyl CoA, encoded by k141_5_113.
- Cinnamoyl CoA + H2O -> Trans-Cinnamate + CoA + H+ in the cytosol. Cinnamoyl CoA Hydrolase, no gene assigned.
- ATP [cytosol] + CoA [cytosol] + H+ [periplasm] + 6 Phenylhexanoic acid [periplasm] -> AMP [cytosol] + H+ [cytosol] + Phenyl Hexanoyl CoA Phe C160CoA [cytosol] + Diphosphate [cytosol]. Fatty acid  CoA ligase  Phenyl hexanoate transport via vectoral Co A coupling, encoded by k141_129_189 or k141_178_96.
- ATP [cytosol] + CoA [cytosol] + H+ [periplasm] + 7 Phenylheptanoic acid [periplasm] -> AMP [cytosol] + H+ [cytosol] + Phenyl Heptanoyl CoA Phe C70CoA [cytosol] + Diphosphate [cytosol]. Fatty acid  CoA ligase  Phenyl heptanoate transport via vectoral Co A coupling, encoded by k141_129_189 or k141_178_96.
- FAD + Phenyl Heptanoyl CoA Phe C70CoA + 2 H+ <-> FADH2 + Phenyl hepta 2 enoyl CoA in the cytosol. Acyl CoA dehydrogenase  Phenylheptanoyl CoA, encoded by k141_5_113.
- H2O + Phenyl hepta 2 enoyl CoA <-> 3 Hydroxyphenylheptanoyl CoA in the cytosol. 3 hydroxyacyl CoA dehydratase  3 hydroxyphenylheptanoyl CoA, encoded by k141_6_7 or k141_97_79.
- 3 Hydroxyphenylheptanoyl CoA + NAD+ -> 3 Oxophenylheptanoyl CoA + H+ + NADH in the cytosol. 3 hydroxyacyl CoA dehydrogenase  3 oxophenyheptanoyl CoA, encoded by k141_97_79.
- 3 Oxophenylheptanoyl CoA + CoA -> Acetyl-CoA + Phenyl Pentanoyl CoA Phe C50CoA in the cytosol. Acetyl CoA C acyltransferase  3 oxophenylheptanoyl CoA, encoded by k141_97_78.
- ATP [cytosol] + CoA [cytosol] + H+ [periplasm] + 8 Phenyloctanoic acid [periplasm] -> AMP [cytosol] + H+ [cytosol] + Phenyl Octanoyl CoA Phe C80CoA [cytosol] + Diphosphate [cytosol]. Fatty acid  CoA ligase  Phenyl octanoate transport via vectoral Co A coupling, encoded by k141_129_189 or k141_178_96.
- ATP [cytosol] + CoA [cytosol] + H+ [periplasm] + 9 Phenylnonanoic acid [periplasm] -> AMP [cytosol] + H+ [cytosol] + Phenyl nonanoyl CoA Phe C90CoA [cytosol] + Diphosphate [cytosol]. Fatty acid  CoA ligase  Phenyl nonanoate transport via vectoral Co A coupling, encoded by k141_129_189 or k141_178_96.
- FAD + Phenyl nonanoyl CoA Phe C90CoA + 2 H+ <-> FADH2 + Phenyl nona 2 enoyl CoA in the cytosol. Acyl CoA dehydrogenase  Phenylnonanoyl CoA, encoded by k141_5_113.
- H2O + Phenyl nona 2 enoyl CoA <-> 3 Hydroxyphenylnonanoyl CoA in the cytosol. 3 hydroxyacyl CoA dehydratase  3 hydroxyphenylnonanoyl CoA, encoded by k141_6_7 or k141_97_79.
- 3 Hydroxyphenylnonanoyl CoA + NAD+ -> 3 Oxophenylnonanoyl CoA + H+ + NADH in the cytosol. 3 hydroxyacyl CoA dehydrogenase  3 oxophenynonanoyl CoA, encoded by k141_97_79.
- 3 Oxophenylnonanoyl CoA + CoA -> Acetyl-CoA + Phenyl Heptanoyl CoA Phe C70CoA in the cytosol. Acetyl CoA C acyltransferase  3 oxophenylnonanoyl CoA, encoded by k141_97_78.
- 6 acetylthiohexanoic acid [periplasm] + ATP [cytosol] + CoA [cytosol] + H+ [periplasm] -> 6 Acetylthiohexanoyl CoA [cytosol] + AMP [cytosol] + H+ [cytosol] + Diphosphate [cytosol]. Fatty acid  CoA ligase  6 acetylthiohexanoate transport via vectoral Co A coupling, encoded by k141_129_189 or k141_178_96.
- 6 Acetylthiohexanoyl CoA + FAD + 2 H+ <-> 6 acetylthiohex 2 enoyl CoA + FADH2 in the cytosol. Acyl CoA dehydrogenase  6 acetylthiohexanoyl CoA, encoded by k141_5_113.
- 6 acetylthiohex 2 enoyl CoA + H2O <-> 3 Hydroxy 6 acetylthiohexanoyl CoA in the cytosol. 3 hydroxyacyl CoA dehydratase  3 hydroxy 6 acetylthiohexanoyl CoA, encoded by k141_6_7 or k141_97_79.
- 3 Hydroxy 6 acetylthiohexanoyl CoA + NAD+ -> 3 Oxo 6 acetylthiohexanoyl CoA + H+ + NADH in the cytosol. 3 hydroxyacyl CoA dehydrogenase  3 oxo 6acetylthiohexanoyl CoA, encoded by k141_97_79.
- 3 Oxo 6 acetylthiohexanoyl CoA + CoA -> 4 Acetylthiobutanoyl CoA + Acetyl-CoA in the cytosol. Acetyl CoA C acyltransferase  3 oxo 6 acetylthiohexanoyl CoA, encoded by k141_139_174 or k141_97_78.
- 4 Acetylthiobutanoyl CoA + FAD + 2 H+ <-> 4 acetylthiobut 2 enoyl CoA + FADH2 in the cytosol. Acyl CoA dehydrogenase  4 acetylthiobutanoyl CoA, encoded by k141_5_113.
- 4 acetylthiobut 2 enoyl CoA + H2O <-> 3 Hydroxy 4 acetylthiobutanyl CoA in the cytosol. 3 hydroxyacyl CoA dehydratase  3 hydroxy 4 acetylthiobutanoyl CoA, encoded by k141_6_7 or k141_97_79.
- 3 hydroxy 11Z octadecenyl CoA + NAD+ -> 3 oxo 11Z octadecenyl CoA + H+ + NADH in the cytosol. 3 hydroxyacyl CoA dehydrogenase  3 oxo  11Z  octadecenyl CoA, encoded by k141_97_79.
- 3 oxo 11Z octadecenyl CoA + CoA -> Acetyl-CoA + Hexadecenoyl-CoA (n-C16:1CoA) in the cytosol. Acetyl CoA C acyltransferase  cis hexadec 9 enoyl CoA, encoded by k141_139_174 or k141_97_78.
- S 3 hydroxy 9Z hexadecenyl CoA + NAD+ -> 3 oxo 9Z hexadecenyl CoA + H+ + NADH in the cytosol. 3 hydroxyacyl CoA dehydrogenase  3 oxo  9Z  hexadecenyl CoA, encoded by k141_97_79.
- 3 oxo 9Z hexadecenyl CoA + CoA -> Acetyl-CoA + Tetradecenoyl-CoA (n-C14:1CoA) in the cytosol. Acetyl CoA C acyltransferase  cis tetradec 7 enoyl CoA, encoded by k141_139_174 or k141_97_78.
- S 3 hydroxy 7Z tetradecenyl CoA + NAD+ -> 3 oxo 7Z tetradecenyl CoA + H+ + NADH in the cytosol. 3 hydroxyacyl CoA dehydrogenase  3 oxo  7Z  tetradecenyl CoA, encoded by k141_97_79.
- 3 oxo 7Z tetradecenyl CoA + CoA -> Acetyl-CoA + Cis dodedec 5 enoyl CoA in the cytosol. Acetyl CoA C acyltransferase  cis dodedec 5 enoyl CoA  C121d5, encoded by k141_139_174 or k141_97_78.
- S 3 hydroxy 5Z dodedecenyl CoA + NAD+ -> 3 oxo 5Z dodedecenyl CoA + H+ + NADH in the cytosol. 3 hydroxyacyl CoA dehydrogenase  3 oxo  5Z  dodedecenyl CoA, encoded by k141_97_79.
- 3 oxo 5Z dodedecenyl CoA + CoA -> Acetyl-CoA + 1-decanoyl-CoA in the cytosol. Acetyl CoA C acyltransferase  cis dec 3 enoyl CoA  C101d3, encoded by k141_139_174 or k141_97_78.
- 1-decanoyl-CoA -> Trans-Dec-2-enoyl-CoA + H+ in the cytosol. Decenyl coa cis trans isomerization  cis dec 3 enoyl CoA, encoded by k141_97_79.
- S 3 hydroxy 9Z octadecenyl CoA + NAD+ -> 3 oxo 9Z octadecenyl CoA + H+ + NADH in the cytosol. 3 hydroxyacyl CoA dehydrogenase  3 oxo  9Z  octadecenyl CoA, encoded by k141_97_79.
- 3 oxo 9Z octadecenyl CoA + CoA -> Acetyl-CoA + Cis hexadec 7 enoyl CoA in the cytosol. Acetyl CoA C acyltransferase  cis hexadec 7 enoyl CoA, encoded by k141_139_174 or k141_97_78.
- S 3 hydroxy 7Z hexadecenyl CoA + NAD+ -> 3 oxo 7Z hexadecenyl CoA + H+ + NADH in the cytosol. 3 hydroxyacyl CoA dehydrogenase  3 oxo  7Z  hexadecenyl CoA, encoded by k141_97_79.
- 3 oxo 7Z hexadecenyl CoA + CoA -> Acetyl-CoA + Cis tetradec 5 enoyl CoATetradecenoyl CoA n C141d5CoA in the cytosol. Acetyl CoA C acyltransferase  cis tetradec 5 enoyl CoA, encoded by k141_139_174 or k141_97_78.
- 3-hydroxy-(5Z)-dodecenoyl-CoA + NAD+ -> 3 oxo 5Z tetradecenyl CoA + H+ + NADH in the cytosol. 3 hydroxyacyl CoA dehydrogenase  3 oxo  5Z  tetradecenyl CoA, encoded by k141_97_79.
- 3 oxo 5Z tetradecenyl CoA + CoA -> Acetyl-CoA + Cis dodedec 3 enoyl CoAdodedecenoyl CoA n C121d3CoA in the cytosol. Acetyl CoA C acyltransferase  cis dodedec 3 enoyl CoA  C121d3, encoded by k141_139_174 or k141_97_78.
- Cis dodedec 3 enoyl CoAdodedecenoyl CoA n C121d3CoA -> Trans-Dodec-2-enoyl-CoA in the cytosol. Dodecenyl coa cis trans isomerization  cis dodec 3 enoyl CoA, encoded by k141_97_79.
- S 3 hydroxy 6Z octadecenyl CoA + NAD+ -> 3 oxo 6Z octadecenyl CoA + H+ + NADH in the cytosol. 3 hydroxyacyl CoA dehydrogenase  3 oxo  6Z  octadecenyl CoA, encoded by k141_97_79.
- 3 oxo 6Z octadecenyl CoA + CoA -> Acetyl-CoA + Cis hexadec 4 enoyl CoA in the cytosol. Acetyl CoA C acyltransferase  cis hexadec 4 enoyl CoA, encoded by k141_139_174 or k141_97_78.
- S 3 hydroxy 4Z hexadecenyl CoA + NAD+ -> 3 oxo 4Z hexadecenyl CoA + H+ + NADH in the cytosol. 3 hydroxyacyl CoA dehydrogenase  3 oxo  4Z  hexadecenyl CoA, encoded by k141_97_79.
- 3 oxo 4Z hexadecenyl CoA + CoA -> Acetyl-CoA + Cis tetradec 2 enoyl CoATetradecenoyl CoA n C141 2Z CoA in the cytosol. Acetyl CoA C acyltransferase  cis tetradec 2 enoyl CoA, encoded by k141_139_174 or k141_97_78.
- Cis tetradec 2 enoyl CoATetradecenoyl CoA n C141 2Z CoA <-> Trans-Tetradec-2-enoyl-CoA in the cytosol. Cis trans enoyl CoA isomerase  cis tetradec 2 enoyl CoA, no gene assigned.
- S 3 hydroxy 9Z 12Z octadecedienyl CoA + NAD+ -> 3 oxo 9Z 12Z octadec dienyl CoA + H+ + NADH in the cytosol. 3 hydroxyacyl CoA dehydrogenase  3 oxo  9Z 12Z  octadec dienyl CoA, encoded by k141_97_79.
- 3 oxo 9Z 12Z octadec dienyl CoA + CoA -> Acetyl-CoA + Cis cis hexadec 7 10 dienoyl CoA in the cytosol. Acetyl CoA C acyltransferase  cis cis hexadec 7 10 dienoyl CoA, encoded by k141_139_174 or k141_97_78.
- 3-hydroxy-(7Z,10Z)-hexadecadienoyl-CoA + NAD+ -> 3-oxo-(7Z,10Z)-hexadecadienoyl-CoA + H+ + NADH in the cytosol. 3 hydroxyacyl CoA dehydrogenase  3 oxo  7Z 10Z  hexadec dienyl CoA, encoded by k141_97_79.
- 3-oxo-(7Z,10Z)-hexadecadienoyl-CoA + CoA -> Acetyl-CoA + Cis cis tetradec 5 8 dienoyl CoA in the cytosol. Acetyl CoA C acyltransferase  cis cis tetradec 5 8 dienoyl CoA, encoded by k141_139_174 or k141_97_78.
- S 3 hydroxy 5Z 8Z tetradecedienyl CoA + NAD+ -> 3 oxo 5Z 8Z tetradec dienyl CoA + H+ + NADH in the cytosol. 3 hydroxyacyl CoA dehydrogenase  3 oxo  5Z 8Z  tetradec dienyl CoA, encoded by k141_97_79.
- 3 oxo 5Z 8Z tetradec dienyl CoA + CoA -> Acetyl-CoA + Cis cis dodedec 3 6 dienoyl CoA in the cytosol. Acetyl CoA C acyltransferase  cis cis dodedec 3 6 dienoyl CoA, encoded by k141_139_174 or k141_97_78.
- Cis cis dodedec 3 6 dienoyl CoA -> Trans cis dodedec 2 6 dienoyl CoA in the cytosol. Cis trans isomerization  cis trans isomerization  3Z 6Z dodec dienoyl CoA, encoded by k141_97_79.
- S 3 hydroxy 6Z dodedecenyl CoA + NAD+ -> 3 oxo 6Z dodedecenyl CoA + H+ + NADH in the cytosol. 3 hydroxyacyl CoA dehydrogenase  3 oxo  6Z  dodedecenyl CoA, encoded by k141_97_79.
- 3 oxo 6Z dodedecenyl CoA + CoA -> Acetyl-CoA + 4 cis decenoyl CoA in the cytosol. Acetyl CoA C acyltransferase  4 cis decenoyl CoA, encoded by k141_139_174 or k141_97_78.
- 3 Hydroxy 4Z decenoyl CoA + NAD+ -> 3 oxo 4Z decenoyl CoA + H+ + NADH in the cytosol. 3 hydroxyacyl CoA dehydrogenase  3 oxo  4Z  decenyl CoA, encoded by k141_97_79.

Genes: k141_97_79, k141_106_113, k141_5_113, k141_6_7, k141_146_47, k141_155_49, k141_178_96, k141_86_107, k141_129_189, k141_135_119, k141_6_11, k141_6_9, k141_86_88, k141_86_152, k141_186_41, k141_139_174, k141_97_78